504_or_mb1_mdr_rdr_dp_mb2_lib_bz_fix (JorgeAEP/JorgeEspejel_MasterThesis): Cofactor and Prosthetic Group Biosynthesis
Organism: an organism or community that the file does not name
123 reactions and 134 genes.
The model file names no subsystems; reactions are grouped by the subsystem or pathway that their identifiers have in BiGG, VMH, KEGG or MetaCyc, so a group may be only a fragment of its pathway.

reaction | equation | compartment | EC | gene rule | PMID
4HTHRK: 4-Hydroxy-L-threonine kinase | 4-Hydroxy-L-threonine + ATP -> ADP + H+ + O-Phospho-4-hydroxy-L-threonine | cytosol | 2.7.1 | - | -
OHPBAT: O-Phospho-4-hydroxy-L-threonine:2-oxoglutarate aminotransferase | L-Glutamate + 2-Oxo-3-hydroxy-4-phosphobutanoate <-> 2-Oxoglutarate + O-Phospho-4-hydroxy-L-threonine | cytosol | 2.6.1.52 | BJFLDI_04180 | -
PDX5PS: Pyridoxine 5'-phosphate synthase | 1-deoxy-D-xylulose 5-phosphate + Nicotinamide adenine dinucleotide + O-Phospho-4-hydroxy-L-threonine -> CO2 + 2 H2O + H+ + Nicotinamide adenine dinucleotide - reduced + Pyridoxine 5'-phosphate + Phosphate | cytosol | - | BJFLDI_00323 or (BJFLDI_00323 and BJFLDI_02020) | -
PDX5POi: Pyridoxine 5'-phosphate oxidase | O2 + Pyridoxine 5'-phosphate -> Hydrogen peroxide + Pyridoxal 5'-phosphate | cytosol | 1.4.3.5 | BJFLDI_01801 | -
ALATA_D2: D-alanine transaminase | D-Alanine + Pyridoxal 5'-phosphate -> Pyridoxamine 5'-phosphate + Pyruvate | cytosol | - | BJFLDI_00628 or BJFLDI_04465 or (BJFLDI_00628 and BJFLDI_04465) | -
PYAM5PO: Pyridoxamine 5'-phosphate oxidase | H2O + O2 + Pyridoxamine 5'-phosphate -> Hydrogen peroxide + Ammonium + Pyridoxal 5'-phosphate | cytosol | 1.4.3.5 | BJFLDI_01801 | -
ALATA_L2: Alanine transaminase | L-Alanine + Pyridoxal 5'-phosphate -> Pyridoxamine 5'-phosphate + Pyruvate | cytosol | - | BJFLDI_00628 or BJFLDI_04465 or (BJFLDI_00628 and BJFLDI_04465) | -
DXPS: 1-deoxy-D-xylulose 5-phosphate synthase | Glyceraldehyde 3-phosphate + H+ + Pyruvate -> CO2 + 1-deoxy-D-xylulose 5-phosphate | cytosol | 2.2.1.7 | BJFLDI_03564 | -
DXPRIi: 1-deoxy-D-xylulose reductoisomerase | 1-deoxy-D-xylulose 5-phosphate + H+ + Nicotinamide adenine dinucleotide phosphate - reduced -> 2-C-methyl-D-erythritol 4-phosphate + Nicotinamide adenine dinucleotide phosphate | cytosol | 1.1.1.267 | BJFLDI_05784 | -
MEPCT: 2-C-methyl-D-erythritol 4-phosphate cytidylyltransferase | 2-C-methyl-D-erythritol 4-phosphate + CTP + H+ -> 4-(cytidine 5'-diphospho)-2-C-methyl-D-erythritol + Diphosphate | cytosol | 2.7.7.60 | BJFLDI_00548 | -
CDPMEK: 4-(cytidine 5'-diphospho)-2-C-methyl-D-erythritol kinase | 4-(cytidine 5'-diphospho)-2-C-methyl-D-erythritol + ATP -> 2-phospho-4-(cytidine 5'-diphospho)-2-C-methyl-D-erythritol + ADP + H+ | cytosol | 2.7.1.148 | BJFLDI_03021 | -
MECDPS: 2-C-methyl-D-erythritol 2,4-cyclodiphosphate synthase | 2-phospho-4-(cytidine 5'-diphospho)-2-C-methyl-D-erythritol -> 2-C-methyl-D-erythritol 2,4-cyclodiphosphate + CMP | cytosol | 4.6.1.12 | BJFLDI_00547 | -
MECDPDH2: 2C-methyl-D-erythritol 2,4 cyclodiphosphate dehydratase | 2-C-methyl-D-erythritol 2,4-cyclodiphosphate + Nicotinamide adenine dinucleotide - reduced -> 1-hydroxy-2-methyl-2-(E)-butenyl 4-diphosphate + H2O + Nicotinamide adenine dinucleotide | cytosol | - | BJFLDI_00725 | -
DMPPS: 1-hydroxy-2-methyl-2-(E)-butenyl 4-diphosphate reductase (dmpp) | 1-hydroxy-2-methyl-2-(E)-butenyl 4-diphosphate + H+ + Nicotinamide adenine dinucleotide - reduced -> Dimethylallyl diphosphate + H2O + Nicotinamide adenine dinucleotide | cytosol | 1.17.1.2 | BJFLDI_01149 or BJFLDI_04186 | -
DMATT: Dimethylallyltranstransferase | Dimethylallyl diphosphate + Isopentenyl diphosphate -> Geranyl diphosphate + Diphosphate | cytosol | 2.5.1.1 | BJFLDI_03563 | -
GRTT: Geranyltranstransferase | Geranyl diphosphate + Isopentenyl diphosphate -> Farnesyl diphosphate + Diphosphate | cytosol | 2.5.1.10 | BJFLDI_03563 | -
HEMEOS: Heme O synthase | Farnesyl diphosphate + H2O + Protoheme -> Heme O C49H56FeN4O5 + Diphosphate | cytosol | 2.5.1.- | BJFLDI_03611 | -
OCTDPS: Octaprenyl pyrophosphate synthase | Farnesyl diphosphate + 5 Isopentenyl diphosphate -> All-trans-Octaprenyl diphosphate + 5 Diphosphate | cytosol | 2.5.1.90 | BJFLDI_03788 | -
DHNAOT: 1,4-dihydroxy-2-naphthoate octaprenyltransferase | 1,4-Dihydroxy-2-naphthoate + All-trans-Octaprenyl diphosphate -> 2-Demethylmenaquinone 8 + CO2 + H+ + Diphosphate | cytosol | - | - | -
AMMQT8_2: S-adenosylmethione:2-demethylmenaquinone methyltransferase | 2-Demethylmenaquinone 8 + S-Adenosyl-L-methionine -> S-Adenosyl-L-homocysteine + H+ + Menaquinone 8 | cytosol | - | BJFLDI_03070 | -
ASPO4: L-aspartate oxidase | L-Aspartate + Menaquinone 8 -> H+ + Iminoaspartate + Menaquinol 8 | cytosol | - | BJFLDI_05390 | -
QULNS: Quinolinate synthase | Dihydroxyacetone phosphate + Iminoaspartate -> 2 H2O + Phosphate + Quinolinate | cytosol | 2.5.1.72 | BJFLDI_05527 | -
NNDPR: Nicotinate-nucleotide diphosphorylase (carboxylating) | 2 H+ + 5-Phospho-alpha-D-ribose 1-diphosphate + Quinolinate -> CO2 + Nicotinate D-ribonucleotide + Diphosphate | cytosol | 2.4.2.19 | BJFLDI_05526 | -
HBZOPT: Hydroxybenzoate octaprenyltransferase | 4-Hydroxybenzoate + All-trans-Octaprenyl diphosphate -> 3-Octaprenyl-4-hydroxybenzoate + Diphosphate | cytosol | 2.5.1.39 | BJFLDI_03591 | -
OPHBDC: Octaprenyl-hydroxybenzoate decarboxylase | 3-Octaprenyl-4-hydroxybenzoate + H+ -> 2-Octaprenylphenol + CO2 | cytosol | 4.1.1.98 | BJFLDI_02380 or BJFLDI_04483 or (BJFLDI_02380 and BJFLDI_04483) | -
OPHHX: 2-Octaprenylphenol hydroxylase | 2-Octaprenylphenol + 0.5 O2 -> 2-Octaprenyl-6-hydroxyphenol | cytosol | - | BJFLDI_03073 | -
OPHHXy: 2-Octaprenylphenol hydroxylase (NADPH) | 2-Octaprenylphenol + H+ + Nicotinamide adenine dinucleotide phosphate - reduced + O2 -> 2-Octaprenyl-6-hydroxyphenol + H2O + Nicotinamide adenine dinucleotide phosphate | cytosol | - | BJFLDI_03298 | -
IPDPS: 1-hydroxy-2-methyl-2-(E)-butenyl 4-diphosphate reductase (ipdp) | 1-hydroxy-2-methyl-2-(E)-butenyl 4-diphosphate + H+ + Nicotinamide adenine dinucleotide - reduced -> H2O + Isopentenyl diphosphate + Nicotinamide adenine dinucleotide | cytosol | 1.17.1.2 | BJFLDI_01149 or BJFLDI_04186 | -
THZPSN: Thiazole phosphate synthesis | ATP + L-Cysteine + 1-deoxy-D-xylulose 5-phosphate + L-Tyrosine -> 4-Hydroxy-benzyl alcohol + 4-Methyl-5-(2-phosphoethyl)-thiazole + L-Alanine + AMP + CO2 + H2O + H+ + Diphosphate | cytosol | - | BJFLDI_00636 or BJFLDI_01777 or BJFLDI_02705 or (BJFLDI_00636 and BJFLDI_02807) or (BJFLDI_03525 and BJFLDI_03526) or (BJFLDI_00636 and BJFLDI_03525 and BJFLDI_03526) | -
TMPPP: Thiamine-phosphate diphosphorylase | 2-Methyl-4-amino-5-hydroxymethylpyrimidine diphosphate + 4-Methyl-5-(2-phosphoethyl)-thiazole + H+ -> Diphosphate + Thiamin monophosphate | cytosol | 2.5.1.3 | BJFLDI_03528 | -
TMPK: Thiamine-phosphate kinase | ATP + Thiamin monophosphate -> ADP + Thiamine diphosphate | cytosol | 2.7.4.16 | BJFLDI_01777 | -
TDP: Thiamin pyrophosphatase | H2O + Thiamine diphosphate -> H+ + Phosphate + Thiamin monophosphate | cytosol | 3.6.1.-, 3.6.1.15 | BJFLDI_00998 or BJFLDI_02031 | -
AOXSr: 8-amino-7-oxononanoate synthase | L-Alanine + H+ + Pimeloyl-CoA <-> 8-Amino-7-oxononanoate + CO2 + Coenzyme A | cytosol | 2.3.1.47 | BJFLDI_05234 | -
AMAOTr: Adenosylmethionine-8-amino-7-oxononanoate transaminase | 8-Amino-7-oxononanoate + S-Adenosyl-L-methionine <-> S-Adenosyl-4-methylthio-2-oxobutanoate + 7,8-Diaminononanoate | cytosol | 2.6.1.62 | BJFLDI_01715 or BJFLDI_02419 | -
DBTS: Dethiobiotin synthase | ATP + CO2 + 7,8-Diaminononanoate -> ADP + Dethiobiotin + 3 H+ + Phosphate | cytosol | 6.3.3.3 | BJFLDI_02421 | -
BTS4: Biotin synthase | S-Adenosyl-L-methionine + Dethiobiotin + Sulfur -> Biotin + 5'-Deoxyadenosine + H+ + L-Methionine | cytosol | 2.8.1.6 | BJFLDI_02422 | -
5DOAN: 5'-deoxyadenosine nuclosidase | 5'-Deoxyadenosine + H2O -> 5'-deoxyribose + Adenine | cytosol | - | BJFLDI_02530 | -
PYDXS: Pyridoxal 5-phosphate synthase | Glyceraldehyde 3-phosphate + L-Glutamine + D-Ribulose 5-phosphate <-> L-Glutamate + H+ + 3 H2O + Phosphate + Pyridoxal 5'-phosphate | cytosol | 4.3.3.6 | - | -
DHFS: Dihydrofolate synthase | ATP + Dihydropteroate + L-Glutamate -> ADP + 7,8-Dihydrofolate + H+ + Phosphate | cytosol | 6.3.2.12, 6.3.2.17 | BJFLDI_00863 | -
DHFR: Dihydrofolate reductase | 7,8-Dihydrofolate + H+ + Nicotinamide adenine dinucleotide phosphate - reduced <-> Nicotinamide adenine dinucleotide phosphate + 5,6,7,8-Tetrahydrofolate | cytosol | 1.5.1.3 | BJFLDI_05240 or BJFLDI_05520 | -
GLUCYS: Gamma-glutamylcysteine synthetase | ATP + L-Cysteine + L-Glutamate -> ADP + Gamma-L-Glutamyl-L-cysteine + H+ + Phosphate | cytosol | 6.3.2.2 | - | -
GTHS: Glutathione synthetase | ATP + Gamma-L-Glutamyl-L-cysteine + Glycine -> ADP + Reduced glutathione + H+ + Phosphate | cytosol | 6.3.2.3 | BJFLDI_03380 | -
FALGTHLs: Formaldehyde glutathione ligase (spontaneous) | Formaldehyde + Reduced glutathione <-> Hydroxymethylglutathione | cytosol | 4.4.1.22 | none (spontaneous) | -
FALDH2: Formaldehyde dehydrogenase | Hydroxymethylglutathione + Nicotinamide adenine dinucleotide <-> S-Formylglutathione + H+ + Nicotinamide adenine dinucleotide - reduced | cytosol | 1.1.1.284 | BJFLDI_03531 | -
SFGTHi: S-Formylglutathione hydralase | S-Formylglutathione + H2O -> Formate + Reduced glutathione + H+ | cytosol | 3.1.2.12 | BJFLDI_00131 | -
GTHOr: Glutathione oxidoreductase | Oxidized glutathione + H+ + Nicotinamide adenine dinucleotide phosphate - reduced <-> 2 Reduced glutathione + Nicotinamide adenine dinucleotide phosphate | cytosol | 1.8.1.7 | - | -
GLUTRS: Glutamyl-tRNA synthetase | ATP + L-Glutamate + TRNA (Glu) -> AMP + L-Glutamyl-tRNA(Glu) + Diphosphate | cytosol | 6.1.1.17, 6.1.1.24 | BJFLDI_00391 or BJFLDI_03999 | -
GLUTRR: Glutamyl-tRNA reductase | L-Glutamyl-tRNA(Glu) + H+ + Nicotinamide adenine dinucleotide phosphate - reduced -> L-Glutamate 1-semialdehyde + Nicotinamide adenine dinucleotide phosphate + TRNA (Glu) | cytosol | 1.2.1.70 | BJFLDI_02640 | -
G1SAT: Glutamate-1-semialdehyde aminotransferase | L-Glutamate 1-semialdehyde <-> 5-Amino-4-oxopentanoate | cytosol | 5.4.3.8 | BJFLDI_01557 | -
PPBNGS: Porphobilinogen synthase | 2 5-Amino-4-oxopentanoate -> 2 H2O + H+ + Porphobilinogen | cytosol | 4.2.1.24 | BJFLDI_02997 | -
HMBS: Hydroxymethylbilane synthase | H2O + 4 Porphobilinogen -> Hydroxymethylbilane + 4 Ammonium | cytosol | 2.5.1.61, 4.3.1.8 | BJFLDI_04617 | -
UPP3S: Uroporphyrinogen-III synthase | Hydroxymethylbilane -> H2O + Uroporphyrinogen III | cytosol | 4.2.1.75 | BJFLDI_04618 | -
UPP3MT: Uroporphyrinogen methyltransferase | 2 S-Adenosyl-L-methionine + Uroporphyrinogen III -> 2 S-Adenosyl-L-homocysteine + Dihydrosirohydrochlorin + H+ | cytosol | 2.1.1.107 | BJFLDI_04324 or BJFLDI_04619 | -
SHCHD2: Sirohydrochlorin dehydrogenase (NAD) | Dihydrosirohydrochlorin + Nicotinamide adenine dinucleotide -> H+ + Nicotinamide adenine dinucleotide - reduced + Sirohydrochlorin | cytosol | 1.3.1.76 | BJFLDI_04324 | -
SHCHF: Sirohydrochlorin ferrochelatase | Fe2+ + Sirohydrochlorin -> 3 H+ + Siroheme | cytosol | 4.99.1.4 | BJFLDI_04322 or BJFLDI_04324 | -
UPPDC1: Uroporphyrinogen decarboxylase (uroporphyrinogen III) | 4 H+ + Uroporphyrinogen III -> 4 CO2 + Coproporphyrinogen III | cytosol | 4.1.1.37 | BJFLDI_02335 | -
CPPPGO: Coproporphyrinogen oxidase (O2 required) | Coproporphyrinogen III + 2 H+ + O2 -> 2 CO2 + 2 H2O + Protoporphyrinogen IX | cytosol | 1.3.3.3 | BJFLDI_01357 or BJFLDI_02192 or BJFLDI_05109 | -
PPPGO: Protoporphyrinogen oxidase (aerobic) | 1.5 O2 + Protoporphyrinogen IX -> 3 H2O + Protoporphyrin | cytosol | 1.3.3.4 | BJFLDI_01996 or BJFLDI_02637 or BJFLDI_04620 | -
FCLT: Ferrochelatase | Fe2+ + Protoporphyrin -> 2 H+ + Protoheme | cytosol | 4.99.1.1 | BJFLDI_01915 | -
CPPPGO2: Oxygen Independent coproporphyrinogen-III oxidase | 2 S-Adenosyl-L-methionine + Coproporphyrinogen III -> 2 CO2 + 2 5'-Deoxyadenosine + 2 L-Methionine + Protoporphyrinogen IX | cytosol | 1.3.98.3, 1.3.99.22 | BJFLDI_00997 or BJFLDI_02192 or BJFLDI_02458 | -
ACPS1: Acyl-carrier protein synthase | Apoprotein + Coenzyme A -> Acyl carrier protein + Adenosine 3',5'-bisphosphate | cytosol | 2.7.8.7 | BJFLDI_00322 or BJFLDI_02159 or BJFLDI_05579 or BJFLDI_05594 | -
ADCS: 4-amino-4-deoxychorismate synthase | Chorismate + L-Glutamine -> 4-amino-4-deoxychorismate + L-Glutamate | cytosol | 2.6.1.85 | BJFLDI_02578 or BJFLDI_03310 | -
ADCL: 4-aminobenzoate synthase | 4-amino-4-deoxychorismate -> 4-Aminobenzoate + H+ + Pyruvate | cytosol | 4.1.3.38 | BJFLDI_02578 | -
DHPS2: Dihydropteroate synthase | 4-Aminobenzoate + 6-hydroxymethyl-dihydropterin pyrophosphate -> Dihydropteroate + Diphosphate | cytosol | 2.5.1.15 | BJFLDI_04772 | -
ADOCBIK: Adenosyl cobinamide kinase | Adenosyl cobinamide + ATP -> Adenosyl cobinamide phosphate + ADP + H+ | cytosol | 2.7.1.156 | BJFLDI_02178 | -
AMMQLT8: S-adenosylmethione:2-demthylmenaquinole methyltransferase (menaquinone 8) | 2-Demethylmenaquinol 8 + S-Adenosyl-L-methionine -> S-Adenosyl-L-homocysteine + H+ + Menaquinol 8 | cytosol | 2.1.1.163 | BJFLDI_03070 | -
AMPMS2: 4-amino-2-methyl-5-phosphomethylpyrimidine synthetase | 5-amino-1-(5-phospho-D-ribosyl)imidazole + H2O + Nicotinamide adenine dinucleotide -> 4-Amino-2-methyl-5-phosphomethylpyrimidine + 2 Formate + 3 H+ + Nicotinamide adenine dinucleotide - reduced | cytosol | - | BJFLDI_03524 | -
PMPK: Phosphomethylpyrimidine kinase | 4-Amino-2-methyl-5-phosphomethylpyrimidine + ATP -> 2-Methyl-4-amino-5-hydroxymethylpyrimidine diphosphate + ADP | cytosol | 2.7.4.7 | BJFLDI_03527 | -
2MAHMP: 2-Methyl-4-amino-5-hydroxymethylpyrimidine diphosphatase | 2-Methyl-4-amino-5-hydroxymethylpyrimidine diphosphate + H2O -> 4-Amino-2-methyl-5-phosphomethylpyrimidine + H+ + Phosphate | cytosol | - | BJFLDI_02031 | -
ASP1DC: Aspartate 1-decarboxylase | L-Aspartate + H+ -> Beta-Alanine + CO2 | cytosol | 4.1.1.11, 4.1.1.15 | BJFLDI_05744 | -
PANTS: Pantothenate synthase | Beta-Alanine + ATP + (R)-Pantoate -> AMP + H+ + (R)-Pantothenate + Diphosphate | cytosol | 6.3.2.1 | BJFLDI_00404 | -
PNTK: Pantothenate kinase | ATP + (R)-Pantothenate -> D-4'-Phosphopantothenate + ADP + H+ | cytosol | 2.7.1.33 | BJFLDI_03405 | -
PPNCL2: Phosphopantothenate-cysteine ligase | D-4'-Phosphopantothenate + CTP + L-Cysteine -> N-((R)-4-Phosphopantothenoyl)-L-cysteine + CMP + H+ + Diphosphate | cytosol | 6.3.2.5 | BJFLDI_01108 | -
PPCDC: Phosphopantothenoylcysteine decarboxylase | N-((R)-4-Phosphopantothenoyl)-L-cysteine + H+ -> CO2 + Pantetheine 4'-phosphate | cytosol | 4.1.1.36 | BJFLDI_01108 | -
PTPATi: Pantetheine-phosphate adenylyltransferase | ATP + H+ + Pantetheine 4'-phosphate -> Dephospho-CoA + Diphosphate | cytosol | 2.7.7.3 | BJFLDI_00948 or BJFLDI_02522 | -
DPCOAK: Dephospho-CoA kinase | ATP + Dephospho-CoA -> ADP + Coenzyme A + H+ | cytosol | 2.7.1.24 | BJFLDI_03679 | -
ASPO3: L-aspartate oxidase | L-Aspartate + Ubiquinone-8 -> H+ + Iminoaspartate + Ubiquinol-8 | cytosol | - | BJFLDI_05390 | -
ASPO5: L-aspartate oxidase | L-Aspartate + Fumarate -> H+ + Iminoaspartate + Succinate | cytosol | 1.5.99 | BJFLDI_05390 | -
ASPO6: L-aspartate oxidase | L-Aspartate + O2 -> Hydrogen peroxide + H+ + Iminoaspartate | cytosol | 1.4.3.16 | BJFLDI_05390 | -
CHCOAL: 6-carboxyhexanoate-CoA ligase | ATP + Coenzyme A + Pimelate -> AMP + Pimeloyl-CoA + Diphosphate | cytosol | 6.2.1.14 | - | -
DB4PS: 3,4-Dihydroxy-2-butanone-4-phosphate synthase | D-Ribulose 5-phosphate -> 3,4-dihydroxy-2-butanone 4-phosphate + Formate + H+ | cytosol | 4.1.99.12 | BJFLDI_04477 or BJFLDI_05903 | -
RBFSa: Riboflavin synthase | 4-(1-D-Ribitylamino)-5-aminouracil + 3,4-dihydroxy-2-butanone 4-phosphate -> 6,7-Dimethyl-8-(1-D-ribityl)lumazine + 2 H2O + Phosphate | cytosol | 2.5.1.78, 2.5.1.9 | BJFLDI_04473 or BJFLDI_04478 | -
RBFSb: Riboflavin synthase | 2 6,7-Dimethyl-8-(1-D-ribityl)lumazine -> 4-(1-D-Ribitylamino)-5-aminouracil + Riboflavin | cytosol | 2.5.1.9 | BJFLDI_04473 or BJFLDI_04478 | -
FLVRx: Flavin reductase (NAD) | H+ + Nicotinamide adenine dinucleotide - reduced + Riboflavin -> Nicotinamide adenine dinucleotide + Reduced riboflavin | cytosol | 1.5.1.36, 1.5.1.41 | - | -
RBFK: Riboflavin kinase | ATP + Riboflavin -> H+ + ADP + FMN | cytosol | 2.7.1.26 | BJFLDI_01105 | -
FMNAT: FMN adenylyltransferase | ATP + FMN + H+ -> Flavin adenine dinucleotide oxidized + Diphosphate | cytosol | 2.7.7.2 | BJFLDI_01105 or BJFLDI_03821 | -
FMNRx: FMN reductase | FMN + H+ + Nicotinamide adenine dinucleotide - reduced -> Reduced FMN + Nicotinamide adenine dinucleotide | cytosol | 1.5.1.-, 1.5.1.36, 1.5.1.39, 1.5.1.41, 1.5.1.42 | BJFLDI_00085 | -
FMNRx2: FMN reductase | FMN + H+ + Nicotinamide adenine dinucleotide phosphate - reduced -> Reduced FMN + Nicotinamide adenine dinucleotide phosphate | cytosol | 1.5.1.-, 1.5.1.38, 1.5.1.39 | BJFLDI_00085 or BJFLDI_04639 or BJFLDI_05301 | -
DHBSH_1: 2 3 dihydroxybenzoylserine hydrolase | 2,3-dihydroxybenzoylserine + H2O -> 2,3-Dihydroxybenzoate + L-Serine | cytosol | - | - | -
DHBD: 2,3-dihydro-2,3-dihydroxybenzoate dehydrogenase | 2,3-Dihydro-2,3-dihydroxybenzoate + Nicotinamide adenine dinucleotide <-> 2,3-Dihydroxybenzoate + H+ + Nicotinamide adenine dinucleotide - reduced | cytosol | 1.3.1.28 | BJFLDI_01326 or BJFLDI_02652 | -
DHBS: 2,3-dihydroxybenzoate adenylate synthase | 2,3-Dihydroxybenzoate + ATP + H+ -> (2,3-Dihydroxybenzoyl)adenylate + Diphosphate | cytosol | 2.7.7.58 | BJFLDI_01328 | -
ENTCS: Enterochelin synthase | 3 (2,3-Dihydroxybenzoyl)adenylate + 3 L-seryl-AMP -> 6 AMP + Enterochelin + 9 H+ | cytosol | - | - | -
SERASr: (L-seryl)adenylate synthase | ATP + H+ + L-Serine <-> Diphosphate + L-seryl-AMP | cytosol | - | BJFLDI_01318 | -
DHNCOAS: 1,4-dihydroxy-2-napthoyl-CoA synthase | H+ + O-Succinylbenzoyl-CoA -> 1,4-dihydroxy-2-napthoyl-CoA + H2O | cytosol | - | - | -
DHNCOAT: 1,4-dihydroxy-2-napthoyl-CoA thioesterase | 1,4-dihydroxy-2-napthoyl-CoA + H2O -> Coenzyme A + 1,4-Dihydroxy-2-naphthoate + H+ | cytosol | - | BJFLDI_02436 or BJFLDI_04463 | -
GDPDPK: GDP diphosphokinase | ATP + GDP -> AMP + H+ + Guanosine 3',5'-bis(diphosphate) | cytosol | 2.7.6.5 | BJFLDI_01011 or BJFLDI_01810 or BJFLDI_05854 | -
PPGPPDP: Guanosine-3',5'-bis(diphosphate) 3'-diphosphatase | H2O + Guanosine 3',5'-bis(diphosphate) -> GDP + Diphosphate | cytosol | 3.1.7.2 | BJFLDI_01011 or BJFLDI_01810 | -
GTHRDHpp: Glutathione hydralase (periplasmic) | Reduced glutathione + H2O -> Cys Gly + L-Glutamate | periplasm | 3.4.19.13 | BJFLDI_04229 | -
GTPCI: GTP cyclohydrolase I | GTP + H2O -> 2-Amino-4-hydroxy-6-(erythro-1,2,3-trihydroxypropyl)dihydropteridine triphosphate + Formate + H+ | cytosol | 3.5.4.16 | BJFLDI_02269 | -
DNTPPA: Dihydroneopterin triphosphate pyrophosphatase | 2-Amino-4-hydroxy-6-(erythro-1,2,3-trihydroxypropyl)dihydropteridine triphosphate + H2O -> Dihydroneopterin monophosphate + H+ + Diphosphate | cytosol | 3.6.1.67 | BJFLDI_00239 or BJFLDI_00897 or BJFLDI_01624 or BJFLDI_01809 or BJFLDI_03078 or BJFLDI_03676 | -
DNMPPA: Dihydroneopterin monophosphate dephosphorylase | Dihydroneopterin monophosphate + H2O -> Dihydroneopterin + Phosphate | cytosol | 3.6.1.- | BJFLDI_00239 or BJFLDI_00897 or BJFLDI_01624 or BJFLDI_01809 | -
DHNPA2r: Dihydroneopterin aldolase reversible | Dihydroneopterin <-> 6-hydroxymethyl dihydropterin + Glycolaldehyde | cytosol | 4.1.2.25 | BJFLDI_02860 | -
HPPK2: 6-hydroxymethyl-dihydropterin pyrophosphokinase | 6-hydroxymethyl dihydropterin + ATP -> 6-hydroxymethyl-dihydropterin pyrophosphate + AMP + H+ | cytosol | 2.7.6.3 | BJFLDI_01879 | -
GTPCII2: GTP cyclohydrolase II (25drapp) | GTP + 3 H2O -> 2,5-Diamino-6-(ribosylamino)-4-(3H)-pyrimidinone 5'-phosphate + Formate + 2 H+ + Diphosphate | cytosol | 3.5.4.25 | BJFLDI_00540 or BJFLDI_04477 | -
DHPPDA2: Diaminohydroxyphosphoribosylaminopryrimidine deaminase (25drapp) | 2,5-Diamino-6-(ribosylamino)-4-(3H)-pyrimidinone 5'-phosphate + H2O + H+ -> 5-Amino-6-(5'-phosphoribosylamino)uracil + Ammonium | cytosol | 3.5.4.26 | BJFLDI_00790 or BJFLDI_04472 | -
APRAUR: 5-amino-6-(5-phosphoribosylamino)uracil reductase | 5-Amino-6-(5'-phosphoribosylamino)uracil + H+ + Nicotinamide adenine dinucleotide phosphate - reduced -> 5-Amino-6-(5'-phosphoribitylamino)uracil + Nicotinamide adenine dinucleotide phosphate | cytosol | 1.1.1.193 | BJFLDI_00790 or BJFLDI_04472 | -
PMDPHT: Pyrimidine phosphatase | 5-Amino-6-(5'-phosphoribitylamino)uracil + H2O -> 4-(1-D-Ribitylamino)-5-aminouracil + Phosphate | cytosol | 3.1.3.-, 3.1.3.104 | BJFLDI_02013 or BJFLDI_02385 | -
GTPDPK: GTP diphosphokinase | ATP + GTP -> AMP + Guanosine 3'-diphosphate 5'-triphosphate + H+ | cytosol | 2.7.6.5 | BJFLDI_01810 or BJFLDI_05854 or BJFLDI_01810 | -
GDPTPDP: Guanosine 3'-diphosphate 5'-triphosphate 3'-diphosphatase | Guanosine 3'-diphosphate 5'-triphosphate + H2O -> GTP + Diphosphate | cytosol | 3.1.7.2 | BJFLDI_01011 | -
GTPDPDP: Guanosine-5'-triphosphate,3'-diphosphate diphosphatase | Guanosine 3'-diphosphate 5'-triphosphate + H2O -> H+ + Phosphate + Guanosine 3',5'-bis(diphosphate) | cytosol | 3.6.1.11, 3.6.1.40 | BJFLDI_04694 | -
HMPK1: Hydroxymethylpyrimidine kinase (ATP) | 4-Amino-5-hydroxymethyl-2-methylpyrimidine + ATP -> 4-Amino-2-methyl-5-phosphomethylpyrimidine + ADP + H+ | cytosol | 2.7.1.49 | BJFLDI_03527 | -
ICHORS: Isochorismate synthase | Chorismate <-> Isochorismate | cytosol | 5.4.4.2 | - | -
ICHORT: Isochorismatase | H2O + Isochorismate -> 2,3-Dihydro-2,3-dihydroxybenzoate + Pyruvate | cytosol | 3.3.2.1 | BJFLDI_01327 or BJFLDI_04916 | -
LTHRK: L threonine kinase | ATP + L-Threonine -> ADP + H+ + L-Threonine O-3-phosphate | cytosol | 2.7.1.177 | BJFLDI_01003 or BJFLDI_01940 or BJFLDI_03555 | -
THRPDC: L threonine phosphate decarboxylase | H+ + L-Threonine O-3-phosphate -> D-1-Aminopropan-2-ol O-phosphate + CO2 | cytosol | 4.1.1.81 | BJFLDI_01941 | -
MOHMT: 3-methyl-2-oxobutanoate hydroxymethyltransferase | 3-Methyl-2-oxobutanoate + H2O + 5,10-Methylenetetrahydrofolate -> 2-Dehydropantoate + 5,6,7,8-Tetrahydrofolate | cytosol | 2.1.2.11 | BJFLDI_01880 | -
DPR: 2-dehydropantoate 2-reductase | 2-Dehydropantoate + H+ + Nicotinamide adenine dinucleotide phosphate - reduced -> Nicotinamide adenine dinucleotide phosphate + (R)-Pantoate | cytosol | 1.1.1.169 | BJFLDI_00615 or BJFLDI_02613 | -
NADDP: NAD diphosphatase | H2O + Nicotinamide adenine dinucleotide -> AMP + 2 H+ + NMN | cytosol | 3.6.1.22, 3.6.1.9 | BJFLDI_02270 or BJFLDI_05807 | -
NMNAT: Nicotinamide-nucleotide adenylyltransferase | ATP + H+ + NMN -> Nicotinamide adenine dinucleotide + Diphosphate | cytosol | 2.7.7.1, 2.7.7.18 | BJFLDI_00517 or BJFLDI_00959 or BJFLDI_01358 | -
NMNDA: Nicotinamide-nucleotide amidase | H2O + NMN -> Ammonium + Nicotinate D-ribonucleotide | cytosol | 3.5.1.42 | BJFLDI_01787 | -
NADK: NAD kinase | ATP + Nicotinamide adenine dinucleotide -> ADP + H+ + Nicotinamide adenine dinucleotide phosphate | cytosol | 2.7.1.23 | BJFLDI_01918 | -
NNAM: Nicotinamidase | H2O + Nicotinamide -> Nicotinate + Ammonium | cytosol | 3.5.1.19 | BJFLDI_04916 | -
RNMK: Ribosylnicotinamide kinase | ATP + N Ribosylnicotinamide -> ADP + H+ + NMN | cytosol | 2.7.1.22 | BJFLDI_00959 | -